Sulfur cycle - Burkholderia mallei NCTC 10247
KEGG pathway bmaz01320
Organism: Burkholderia mallei NCTC 10247 (Prokaryotes > Bacteria > Betaproteobacteria > Burkholderia)
Derived from the reference map by orthology, which does not show that the pathway is active here.
Class: Pathway map

[Assimilatory sulfate reduction, sulfate => H2S (module M00176, complete in this genome)]
1) Sulfate => Adenylyl sulfate. ATP + Sulfate <=> Diphosphate + Adenylyl sulfate (R00529, EC 2.7.7.4). Catalysed by sulfate adenylyltransferase subunit 1: cysN (BM44_1518); sulfate adenylyltransferase subunit 2: cysD (BM44_1517), cysD (BM44_1738).
2) Adenylyl sulfate => 3'-Phosphoadenylyl sulfate. ATP + Adenylyl sulfate <=> ADP + 3'-Phosphoadenylyl sulfate (R00509, EC 2.7.1.25). Catalysed by adenylylsulfate kinase: cysC (BM44_1496), cysC (BM44_1721), cysC (BM44_3519).
3) 3'-Phosphoadenylyl sulfate => Sulfite. Thioredoxin + 3'-Phosphoadenylyl sulfate <=> Thioredoxin disulfide + Sulfite + Adenosine 3',5'-bisphosphate (R02021, EC 1.8.4.8). Catalysed by phosphoadenosine phosphosulfate reductase: BM44_1516.
4) Sulfite => Hydrogen sulfide. Hydrogen sulfide + 3 NADP+ + 3 H2O <=> Sulfite + 3 NADPH + 3 H+ (R00858, EC 1.8.1.2). Catalysed by sulfite reductase (NADPH) flavoprotein alpha-component: BM44_4359, BM44_4651; sulfite reductase (NADPH) hemoprotein beta-component: BM44_1514, BM44_2503.

[Modules complete in this genome]
  Assimilatory sulfate reduction, sulfate => H2S (M00176)
